D-Glutamine and D-glutamate metabolism in Staphylococcus capitis subsp. capitis
Subsystem of KBase model GCF_001028645.1, a genome-scale metabolic model of Staphylococcus capitis subsp. capitis. It holds 3 reactions and 3 genes.
The model file names no subsystems; reactions are grouped by the subsystem or pathway that their identifiers have in BiGG, VMH, KEGG or MetaCyc, so a group may be only a fragment of its pathway.

1. UDP-N-acetylmuramate:L-alanine ligase (ADP-forming) (rxn02286_c0), EC 6.3.2.8
   ATP + L-Alanine + UDP-MurNAc → ADP + Phosphate + H+ + UDP-N-acetylmuramoyl-L-alanine  (cytosol)
   Genes: ayp1020_RS04995
   KEGG R03193

2. UDP-N-acetylmuramoyl-L-alanine:D-glutamate ligase(ADP-forming) (rxn02008_c0), EC 6.3.2.9
   ATP + D-Glutamate + UDP-N-acetylmuramoyl-L-alanine → ADP + Phosphate + H+ + UDP-N-acetylmuramoyl-L-alanyl-D-glutamate  (cytosol)
   Genes: ayp1020_RS02385
   KEGG R02783

3. glutamate racemase (rxn00193_c0), EC 5.1.1.3
   L-Glutamate ⇌ D-Glutamate  (cytosol)
   Genes: ayp1020_RS02305
   KEGG R00260

Genes: ayp1020_RS04995, ayp1020_RS02385, ayp1020_RS02305